De Novo Triacylglycerol Biosynthesis TG(20:3(5Z,8Z,11Z)/18:1(9Z)/18:3(9Z,12Z,15Z)) (SMP0023153, PW024028)

Organism: Homo sapiens
Category: Metabolic

Summary
A triglyceride (TG, triacylglycerol, TAG, or triacylglyceride) is an ester derived from glycerol and three fatty acids. Triglycerides are the main constituents of body fat in humans and other animals, as well as vegetable fat. They are also present in the blood to enable the bidirectional transference of adipose fat and blood glucose from the liver, and are a major component of human skin oils. (Wikipedia) De novo biosynthesis of triglycerides is also known as the phosphatidic acid pathway, and it is mainly associated with the liver and adipose tissue. All membrane-localized enzymes are coloured dark green in the image. First, dihydroxyacetone phosphate (or glycerone phosphate) from glycolysis is used by the cytosolic enzyme glycerol-3-phosphate dehydrogenase [NAD(+)] to synthesize sn-glycerol 3-phosphate. Second, the mitochondrial outer membrane enzyme glycerol-3-phosphate acyltransferase esterifies an acyl-group to the sn-1 position of sn-glycerol 3-phosphate to form 1-acyl-sn-glycerol 3-phosphate (lysophosphatidic acid or LPA). The next three steps are localized to the endoplasmic reticulum membrane. The enzyme 1-acyl-sn-glycerol-3-phosphate acyltransferase converts LPA into phosphatidic acid (1,2-diacyl-sn-glycerol 3-phosphate) by esterifying an acyl-group to the sn-2 position of the glycerol backbone. Next, magnesium-dependent phosphatidate phosphatase catalyzes the conversion of phosphatidic acid into diacylglycerol. Last, the enzyme diacylglycerol O-acyltransferase synthesizes triacylglycerol from diacylglycerol and a fatty acyl-CoA.

Reactions and transport
1. NADH + Dihydroxyacetone phosphate + Hydrogen Ion => NAD + Glycerol 3-phosphate; catalyst: Glycerol-3-phosphate dehydrogenase [NAD(+)], cytoplasmic (GPD1)
2. Meadoyl-CoA + Glycerol 3-phosphate => Coenzyme A + LPA(20:3(5Z,8Z,11Z)/0:0); catalyst: Glycerol-3-phosphate acyltransferase 1, mitochondrial (GPAM)
3. Oleoyl-CoA + LPA(20:3(5Z,8Z,11Z)/0:0) => Coenzyme A + PA(20:3(5Z,8Z,11Z)/18:1(9Z)); catalyst: 1-acyl-sn-glycerol-3-phosphate acyltransferase alpha (AGPAT1)
4. Water + PA(20:3(5Z,8Z,11Z)/18:1(9Z)) => DG(20:3(5Z,8Z,11Z)/18:1(9Z)/0:0) + Phosphate; catalyst: Phosphatidate phosphatase LPIN1 (LPIN1)
5. alpha-Linolenoyl-CoA + DG(20:3(5Z,8Z,11Z)/18:1(9Z)/0:0) => Coenzyme A + TG(20:3(5Z,8Z,11Z)/18:1(9Z)/18:3(9Z,12Z,15Z)); catalyst: Diacylglycerol O-acyltransferase 1 (DGAT1)

Linked pathways
Glycolysis via Dihydroxyacetone phosphate

Proteins
Glycerol-3-phosphate acyltransferase 1, mitochondrial (GPAM, Q9HCL2); Glycerol-3-phosphate dehydrogenase [NAD(+)], cytoplasmic (GPD1, P21695); 1-acyl-sn-glycerol-3-phosphate acyltransferase alpha (AGPAT1, Q99943); Diacylglycerol O-acyltransferase 1 (DGAT1, O75907); Phosphatidate phosphatase LPIN1 (LPIN1, Q14693)

Metabolites
Coenzyme A; DG(20:3(5Z,8Z,11Z)/18:1(9Z)/0:0); Dihydroxyacetone phosphate; Glycerol 3-phosphate; Hydrogen Ion; LPA(20:3(5Z,8Z,11Z)/0:0); Meadoyl-CoA; NAD; NADH; Oleoyl-CoA; PA(20:3(5Z,8Z,11Z)/18:1(9Z)); Phosphate; TG(20:3(5Z,8Z,11Z)/18:1(9Z)/18:3(9Z,12Z,15Z)); Water; alpha-Linolenoyl-CoA

References
PMID 18238778, PMID 21873652, PMID 16214399, PMID 8944226, PMID 24549054, PMID 7772607, PMID 14702039, PMID 17974005